Pathway: Phosphotransferase system (PTS) - Brevibacillus sp. HD3.3A
KEGG pathway breh02060
Organism: Brevibacillus sp. HD3.3A (Prokaryotes > Bacteria > Bacilli > Brevibacillus)
Genes are placed on KEGG's reference pathway by orthology. The organism may not use every step.
Only part of this genome's gene assignments is listed here.
Class: Environmental Information Processing > Membrane transport

## Interactions and regulation (reference wiring, genes placed by orthology)
* N-Acetyl-D-glucosamine is linked to nagE (relation type not given).
* nagE is linked to N-Acetyl-D-glucosamine 6-phosphate (relation type not given).
* Cellobiose/Chitobiose is linked to celB (relation type not given).
* celB is linked to N,N'-Diacetylchitobiose 6'-phosphate/6-Phospho-beta-D-glucosyl-(1,4)-D-glucose (relation type not given).

## Genes
* celB (HP435_27425): cellobiose PTS system EIIC component [K02761]
* nagE (HP435_00390): N-acetylglucosamine PTS system EIICBA or EIICB component [K02804; EC 2.7.1.193]
* ptsP (HP435_00395): phosphoenolpyruvate-protein phosphotransferase (PTS system enzyme I) [K08483; EC 2.7.3.9]
* ptsP (HP435_27280): phosphoenolpyruvate-protein phosphotransferase (PTS system enzyme I) [K08483; EC 2.7.3.9]
